# Biosynthesis of various plant secondary metabolites - Synechococcus elongatus PCC6301
KEGG pathway syc00999
Organism: Synechococcus elongatus PCC6301 (Prokaryotes > Bacteria > Cyanobacteriota > Synechococcus)
The steps and any description are KEGG's general ones. This genome's genes are matched to them by orthology.
Class: Metabolism > Biosynthesis of other secondary metabolites

Reactions:
  L-Methionine => S-Adenosyl-L-methionine. Orthophosphate + Diphosphate + S-Adenosyl-L-methionine <=> ATP + L-Methionine + H2O (R00177, EC 2.5.1.6). Catalysed by S-adenosylmethionine synthetase: metK (syc1641_d).
  cis-beta-D-Glucosyl-2-hydroxycinnamate => cis-2-Hydroxycinnamate. cis-beta-D-Glucosyl-2-hydroxycinnamate + H2O <=> cis-2-Hydroxycinnamate + D-Glucose (R04998, EC 3.2.1.21). Catalysed by beta-glucosidase: bgl (syc1159_d).
